# Sulfur cycle - Corynebacterium pyruviciproducens
KEGG pathway cpyr01320
Organism: Corynebacterium pyruviciproducens (Prokaryotes > Bacteria > Actinomycetota > Corynebacterium)
The steps and any description are KEGG's general ones. This genome's genes are matched to them by orthology.
Class: Pathway map

Reactions
- Hydrogen sulfide => L-Cysteine. O-Acetyl-L-serine + Hydrogen sulfide <=> L-Cysteine + Acetate (R00897, EC 2.5.1.47). Catalysed by cysteine synthase: cysK (CYJ47_01650).

Modules complete in this genome
- Cysteine biosynthesis, serine => cysteine (M00021)
